Biosynthesis of secondary metabolites - Mannheimia succiniciproducens (part 2 of 2)
KEGG pathway msu01110
Organism: Mannheimia succiniciproducens (Prokaryotes > Bacteria > other Gammaproteobacteria > Basfia)
Genes are placed on KEGG's reference pathway by orthology. The organism may not use every step.

Further reactions:
D-Mannose 6-phosphate <=> D-Mannose 1-phosphate (R01818, EC 5.4.2.8). Catalysed by phosphomannomutase: cpsG (MS0346), cpsG (MS0771).
Anthraniloyl-CoA <=> 2-Methylquinolin-4-ol. Anthraniloyl-CoA + 2 Malonyl-CoA <=> 2-Methylquinolin-4-ol + 3 CO2 + 3 CoA (R12049, EC 2.3.1.-). Catalysed by acyl carrier protein: acpP (MS1875).
Indoleglycerol phosphate <=> Indole. Indoleglycerol phosphate <=> Indole + D-Glyceraldehyde 3-phosphate (R02340, EC 4.2.1.20). Catalysed by tryptophan synthase alpha chain: trpA; tryptophan synthase beta chain: trpB.
L-Methionine <=> S-Adenosyl-L-methionine. Orthophosphate + Diphosphate + S-Adenosyl-L-methionine <=> ATP + L-Methionine + H2O (R00177, EC 2.5.1.6). Catalysed by S-adenosylmethionine synthetase: metK (MS0669).
dTDP-glucose <=> dTDP-4-oxo-6-deoxy-D-glucose. dTDP-glucose <=> dTDP-4-oxo-6-deoxy-D-glucose + H2O (R06513, EC 4.2.1.46). Catalysed by dTDP-glucose 4,6-dehydratase: rfbB (MS1593).
L-Arogenate <=> L-Phenylalanine. L-Arogenate <=> L-Phenylalanine + H2O + CO2 (R00691, EC 4.2.1.51, 4.2.1.91). Catalysed by cyclohexadienyl dehydratase: artI; chorismate mutase / prephenate dehydratase: pheA.
trans,trans-Farnesyl diphosphate <=> di-trans,poly-cis-Undecaprenyl diphosphate. trans,trans-Farnesyl diphosphate + 8 Isopentenyl diphosphate <=> di-trans,poly-cis-Undecaprenyl diphosphate + 8 Diphosphate (R06447, EC 2.5.1.31). Catalysed by undecaprenyl diphosphate synthase: uppS (MS1927).
trans,trans-Farnesyl diphosphate <=> all-trans-Octaprenyl diphosphate. trans,trans-Farnesyl diphosphate + 5 Isopentenyl diphosphate <=> all-trans-Octaprenyl diphosphate + 5 Diphosphate (R09248, EC 2.5.1.90). Catalysed by octaprenyl-diphosphate synthase: ispA (MS1600).
Acyl-carrier protein + Malonyl-CoA <=> Malonyl-[acyl-carrier protein]. Malonyl-CoA + Acyl-carrier protein <=> CoA + Malonyl-[acyl-carrier protein] (R01626, EC 2.3.1.39). Catalysed by [acyl-carrier-protein] S-malonyltransferase: fabD (MS1873).
Acetyl-CoA <=> Malonyl-CoA. ATP + Acetyl-CoA + HCO3- <=> ADP + Orthophosphate + Malonyl-CoA (R00742, EC 6.4.1.2). Catalysed by acetyl-CoA carboxylase, biotin carboxylase subunit: accC (MS1788); acetyl-CoA carboxylase carboxyl transferase subunit alpha: accA (MS0768); acetyl-CoA carboxylase carboxyl transferase subunit beta: accD (MS1174); acetyl-CoA carboxylase biotin carboxyl carrier protein: accB (MS1789).
Acetaldehyde <=> Acetate. Acetaldehyde + NAD+ + H2O <=> Acetate + NADH + H+ (R00710, EC 1.2.1.3). Catalysed by aldehyde dehydrogenase (NAD+): putA (MS1551), putA (MS2132).
Malonyl-CoA <=> Dodecanoyl-[acyl-carrier protein]. Malonyl-CoA + Acetyl-CoA <=> Dodecanoyl-[acyl-carrier protein] (R11671). Catalysed by 3-oxoacyl-[acyl-carrier protein] reductase: fabG (MS1874); enoyl-[acyl-carrier protein] reductase I: fabI (MS1467); [acyl-carrier-protein] S-malonyltransferase: fabD.
L-Aspartate <=> Oxaloacetate. L-Aspartate + 2-Oxoglutarate <=> Oxaloacetate + L-Glutamate (R00355, EC 2.6.1.1). Catalysed by aspartate aminotransferase: tyrB.
Oxaloacetate <=> Phosphoenolpyruvate. ATP + Oxaloacetate <=> ADP + Phosphoenolpyruvate + CO2 (R00341, EC 4.1.1.49). Catalysed by phosphoenolpyruvate carboxykinase (ATP): pckA (MS2293).
Phosphoenolpyruvate + Glycerone <=> Pyruvate + Glycerone phosphate (R01012, EC 2.7.1.121). Catalysed by phosphoenolpyruvate---glycerone phosphotransferase subunit DhaK: dAK1 (MS1606).
Pyruvate <=> Phosphoenolpyruvate. ATP + Pyruvate <=> ADP + Phosphoenolpyruvate (R00200, EC 2.7.1.40). Catalysed by pyruvate kinase: pykF (MS1197).
Pyruvate <=> Acetyl-CoA. Pyruvate + CoA + NAD+ <=> Acetyl-CoA + CO2 + NADH + H+ (R00209, EC 1.2.1.104). Catalysed by pyruvate dehydrogenase E1 component: aceE (MS1336); dihydrolipoyl dehydrogenase: lpd; pyruvate dehydrogenase E2 component (dihydrolipoyllysine-residue acetyltransferase): aceF (MS1335).
L-Tyrosine <=> 3-(4-Hydroxyphenyl)pyruvate. L-Tyrosine + 2-Oxoglutarate <=> 3-(4-Hydroxyphenyl)pyruvate + L-Glutamate (R00734, EC 2.6.1.1, 2.6.1.9). Catalysed by aspartate aminotransferase: tyrB; histidinol-phosphate aminotransferase: hisC.
Dimethylallyl diphosphate <=> tRNA containing 6-isopentenyladenosine. Dimethylallyl diphosphate + tRNA adenine <=> Diphosphate + tRNA containing 6-isopentenyladenosine (R01122, EC 2.5.1.75). Catalysed by tRNA dimethylallyltransferase: miaA (MS1517).
Dimethylallyl diphosphate <=> 1-Hydroxy-2-methyl-2-butenyl 4-diphosphate. Dimethylallyl diphosphate + 2 Oxidized ferredoxin + H2O <=> 1-Hydroxy-2-methyl-2-butenyl 4-diphosphate + 2 Reduced ferredoxin + 2 H+ (R08210, EC 1.17.7.4). Catalysed by 4-hydroxy-3-methylbut-2-en-1-yl diphosphate reductase: lytB.
Menaquinone <=> Menaquinol. Menaquinone + H+ + NADH <=> Menaquinol + NAD+ (R02964, EC 1.6.5.2). Catalysed by NAD(P)H dehydrogenase (quinone): mdaB (MS0836); NAD(P)H dehydrogenase (quinone): MS0142.
Phylloquinol <=> Phylloquinone. Phylloquinone + NADH + H+ <=> Phylloquinol + NAD+ (R03816, EC 1.6.5.2). Catalysed by NAD(P)H dehydrogenase (quinone): mdaB; NAD(P)H dehydrogenase (quinone): MS0142.
L-Valine <=> 3-Methyl-2-oxobutanoic acid. L-Valine + Pyruvate <=> 3-Methyl-2-oxobutanoic acid + L-Alanine (R01215, EC 2.6.1.66). Catalysed by alanine-synthesizing transaminase: avtA (MS1797).
2-Oxoglutarate <=> Succinyl-CoA. 2-Oxoglutarate + CoA + NAD+ <=> Succinyl-CoA + CO2 + NADH + H+ (R08549, EC 1.2.1.105). Catalysed by 2-oxoglutarate dehydrogenase E1 component: sucA (MS1355); dihydrolipoyl dehydrogenase: lpd; 2-oxoglutarate dehydrogenase E2 component (dihydrolipoamide succinyltransferase): aceF (MS1354).
L-Glutamate <=> L-Glutamyl 5-phosphate. ATP + L-Glutamate <=> ADP + L-Glutamyl 5-phosphate (R00239, EC 2.7.2.11). Catalysed by glutamate 5-kinase: proB (MS1862).
L-Glutamate <=> N-Acetyl-L-glutamate. Acetyl-CoA + L-Glutamate <=> CoA + N-Acetyl-L-glutamate (R00259, EC 2.3.1.1). Catalysed by amino-acid N-acetyltransferase: argB (MS0754); N-acetylglutamate synthase: rimI (MS0300).
N-Acetyl-L-glutamate <=> N-Acetyl-L-glutamate 5-phosphate. ATP + N-Acetyl-L-glutamate <=> ADP + N-Acetyl-L-glutamate 5-phosphate (R02649, EC 2.7.2.8). Catalysed by acetylglutamate kinase: argB (MS0236).
L-Glutamate + L-Aspartate 4-semialdehyde <=> 2-Oxoglutarate + L-2,4-Diaminobutanoate (R06977, EC 2.6.1.76). Catalysed by diaminobutyrate-2-oxoglutarate transaminase: argD (MS0829).
Links L-2,4-Diaminobutanoate and 1,3-Diaminopropane. L-2,4-Diaminobutanoate <=> 1,3-Diaminopropane + CO2 (R07650, EC 4.1.1.86). Catalysed by L-2,4-diaminobutyrate decarboxylase: gadB (MS0827).
Uroporphyrinogen I <=> Coproporphyrinogen I. Uroporphyrinogen I <=> Coproporphyrinogen I + 4 CO2 (R04972, EC 4.1.1.37). Catalysed by uroporphyrinogen decarboxylase: hemE.
3-Phospho-D-glycerate <=> 3-Phospho-D-glyceroyl phosphate. ATP + 3-Phospho-D-glycerate <=> ADP + 3-Phospho-D-glyceroyl phosphate (R01512, EC 2.7.2.3). Catalysed by phosphoglycerate kinase: pgk (MS0245).
3-Phospho-D-glycerate <=> 3-Phosphonooxypyruvate. 3-Phospho-D-glycerate + NAD+ <=> 3-Phosphonooxypyruvate + NADH + H+ (R01513, EC 1.1.1.95). Catalysed by D-3-phosphoglycerate dehydrogenase / 2-oxoglutarate reductase: serA (MS0068), serA (MS1743).
L-Serine <=> Pyruvate. L-Serine <=> Pyruvate + Ammonia (R00220, EC 4.3.1.17, 4.3.1.19). Catalysed by L-serine dehydratase: sdaA (MS1311); threonine dehydratase: ilvA (MS2218).
L-Serine <=> O-Phospho-L-serine. O-Phospho-L-serine + H2O <=> L-Serine + Orthophosphate (R00582, EC 3.1.3.3). Catalysed by phosphoserine phosphatase: serB (MS1758).
O-Phospho-L-serine <=> 3-Phosphonooxypyruvate. O-Phospho-L-serine + 2-Oxoglutarate <=> 3-Phosphonooxypyruvate + L-Glutamate (R04173, EC 2.6.1.52). Catalysed by phosphoserine aminotransferase: serC (MS1573).
L-Cystathionine <=> L-Homocysteine. L-Cystathionine + H2O <=> L-Homocysteine + Ammonia + Pyruvate (R01286, EC 4.4.1.13). Catalysed by cysteine-S-conjugate beta-lyase: metC (MS1520).
L-Homocysteine <=> L-Methionine. 5-Methyltetrahydrofolate + L-Homocysteine <=> Tetrahydrofolate + L-Methionine (R00946, EC 2.1.1.13). Catalysed by 5-methyltetrahydrofolate--homocysteine methyltransferase: metH (MS1009).
2-(2'-Methylthio)ethylmalic acid <=> 3-(2'-Methylthio)ethylmalic acid (R08620, EC 4.2.1.170). Catalysed by 3-isopropylmalate/(R)-2-methylmalate dehydratase large subunit: leuC.
2-Oxo-5-methylthiopentanoic acid <=> Homomethionine. 2-Oxo-5-methylthiopentanoic acid + L-Amino acid <=> Homomethionine + 2-Oxo acid (R08622, EC 2.6.1.-). Catalysed by branched-chain amino acid aminotransferase: ilvE.
D-Glycerate <=> 2-Phospho-D-glycerate. D-Glycerate + ATP <=> 2-Phospho-D-glycerate + ADP (R08572, EC 2.7.1.165). Catalysed by glycerate 2-kinase: MS0693.
2-Phospho-D-glycerate <=> Phosphoenolpyruvate. 2-Phospho-D-glycerate <=> Phosphoenolpyruvate + H2O (R00658, EC 4.2.1.11). Catalysed by enolase 1/2/3: eno (MS0256).
2-Phospho-D-glycerate <=> 3-Phospho-D-glycerate (R01518, EC 5.4.2.11). Catalysed by 2,3-bisphosphoglycerate-dependent phosphoglycerate mutase: gpmA (MS2321).
Ammonia <=> L-Glutamine. L-Glutamine + H2O <=> L-Glutamate + Ammonia (R00256, EC 6.3.5.5). Catalysed by carbamoyl-phosphate synthase large subunit: carB; carbamoyl-phosphate synthase small subunit: carA.
L-Proline <=> (S)-1-Pyrroline-5-carboxylate. L-Proline + NAD+ <=> (S)-1-Pyrroline-5-carboxylate + NADH + H+ (R01248, EC 1.5.1.2). Catalysed by pyrroline-5-carboxylate reductase: proC (MS1799).
L-Proline <=> (S)-1-Pyrroline-5-carboxylate. L-Proline + NADP+ <=> (S)-1-Pyrroline-5-carboxylate + NADPH + H+ (R01251, EC 1.5.1.2). Catalysed by pyrroline-5-carboxylate reductase: proC.
ATP + Glycerol <=> ADP + sn-Glycerol 3-phosphate (R00847, EC 2.7.1.30). Catalysed by glycerol kinase: glpK (MS1988).
Links D-Glyceraldehyde and D-Glycerate. D-Glyceraldehyde + NAD+ + H2O <=> D-Glycerate + NADH + H+ (R01752, EC 1.2.1.3). Catalysed by aldehyde dehydrogenase (NAD+): putA.
CDP-diacylglycerol <=> Phosphatidylserine. CDP-diacylglycerol + L-Serine <=> CMP + Phosphatidylserine (R01800, EC 2.7.8.8). Catalysed by CDP-diacylglycerol---serine O-phosphatidyltransferase: cls (MS0250).
Phosphatidylserine <=> Phosphatidylethanolamine. Phosphatidylserine <=> Phosphatidylethanolamine + CO2 (R02055, EC 4.1.1.65). Catalysed by phosphatidylserine decarboxylase: psd (MS1864).
Phosphatidate <=> CDP-diacylglycerol. CTP + Phosphatidate <=> Diphosphate + CDP-diacylglycerol (R01799, EC 2.7.7.41). Catalysed by phosphatidate cytidylyltransferase: cdsA (MS1926).
Phosphatidate <=> 1-Acyl-sn-glycerol 3-phosphate. Phosphatidate + CoA <=> 1-Acyl-sn-glycerol 3-phosphate + Acyl-CoA (R02241, EC 2.3.1.51). Catalysed by 1-acyl-sn-glycerol-3-phosphate acyltransferase: plsC (MS0510).
1,2-Diacyl-sn-glycerol <=> Phosphatidate. ATP + 1,2-Diacyl-sn-glycerol <=> ADP + Phosphatidate (R02240, EC 2.7.1.107). Catalysed by diacylglycerol kinase (ATP): dgkA (MS0242).
ADP <=> ATP. ATP + NDP <=> ADP + Nucleoside triphosphate (R00331, EC 2.7.4.6). Catalysed by nucleoside-diphosphate kinase: ndk (MS0668).
L-Glutamate 5-semialdehyde <=> L-Glutamyl 5-phosphate. L-Glutamate 5-semialdehyde + Orthophosphate + NADP+ <=> L-Glutamyl 5-phosphate + NADPH + H+ (R03313, EC 1.2.1.41). Catalysed by glutamate-5-semialdehyde dehydrogenase: proA (MS1604).
N-Acetyl-L-glutamate 5-semialdehyde <=> N-Acetyl-L-glutamate 5-phosphate. N-Acetyl-L-glutamate 5-semialdehyde + Orthophosphate + NADP+ <=> N-Acetyl-L-glutamate 5-phosphate + NADPH + H+ (R03443, EC 1.2.1.38). Catalysed by N-acetyl-gamma-glutamyl-phosphate reductase: argC (MS0235).
sn-Glycerol 3-phosphate <=> Glycerone phosphate. sn-Glycerol 3-phosphate + NAD+ <=> Glycerone phosphate + NADH + H+ (R00842, EC 1.1.1.94). Catalysed by glycerol-3-phosphate dehydrogenase (NAD(P)+): gpsA (MS2213).
sn-Glycerol 3-phosphate <=> Glycerone phosphate. sn-Glycerol 3-phosphate + NADP+ <=> Glycerone phosphate + NADPH + H+ (R00844, EC 1.1.1.94). Catalysed by glycerol-3-phosphate dehydrogenase (NAD(P)+): gpsA.
sn-Glycerol 3-phosphate <=> Glycerone phosphate. sn-Glycerol 3-phosphate + FAD <=> Glycerone phosphate + FADH2 (R00848, EC 1.1.5.3). Catalysed by glycerol-3-phosphate dehydrogenase: glpA (MS1993); glycerol-3-phosphate dehydrogenase subunit B: glpB (MS1994); glycerol-3-phosphate dehydrogenase subunit C: glpC (MS1995).
sn-Glycerol 3-phosphate <=> 1-Acyl-sn-glycerol 3-phosphate. sn-Glycerol 3-phosphate + Acyl-CoA <=> 1-Acyl-sn-glycerol 3-phosphate + CoA (R00851, EC 2.3.1.15). Catalysed by glycerol-3-phosphate O-acyltransferase: plsB (MS0745).
sn-Glycerol 3-phosphate <=> 1-Acyl-sn-glycerol 3-phosphate. Acyl phosphate + sn-Glycerol 3-phosphate <=> 1-Acyl-sn-glycerol 3-phosphate + Orthophosphate (R12241, EC 2.3.1.275). Catalysed by acyl phosphate:glycerol-3-phosphate acyltransferase: MS1823.
D-Ribulose 5-phosphate <=> D-Xylulose 5-phosphate (R01529, EC 5.1.3.1). Catalysed by ribulose-phosphate 3-epimerase: rpe (MS2330).
D-Fructose 6-phosphate <=> D-Fructose 1,6-bisphosphate. ATP + D-Fructose 6-phosphate <=> ADP + D-Fructose 1,6-bisphosphate (R00756, EC 2.7.1.11). Catalysed by 6-phosphofructokinase 1: pfkA (MS0377).
D-Fructose 1,6-bisphosphate <=> Glycerone phosphate + D-Glyceraldehyde 3-phosphate (R01068, EC 4.1.2.13). Catalysed by fructose-bisphosphate aldolase, class II: fba (MS0244).
D-Glyceraldehyde 3-phosphate <=> Glycerone phosphate (R01015, EC 5.3.1.1). Catalysed by triosephosphate isomerase (TIM): tpiA (MS0324).
D-Glyceraldehyde 3-phosphate <=> 3-Phospho-D-glyceroyl phosphate. D-Glyceraldehyde 3-phosphate + Orthophosphate + NAD+ <=> 3-Phospho-D-glyceroyl phosphate + NADH + H+ (R01061, EC 1.2.1.12). Catalysed by glyceraldehyde 3-phosphate dehydrogenase (phosphorylating): gapA (MS1739).
D-Glyceraldehyde 3-phosphate + D-Fructose 6-phosphate <=> D-Erythrose 4-phosphate + D-Xylulose 5-phosphate. D-Fructose 6-phosphate + D-Glyceraldehyde 3-phosphate <=> D-Erythrose 4-phosphate + D-Xylulose 5-phosphate (R01067, EC 2.2.1.1). Catalysed by transketolase: tktA (MS0057).
D-Glyceraldehyde 3-phosphate + Sedoheptulose 7-phosphate <=> D-Xylulose 5-phosphate + D-Ribose 5-phosphate. Sedoheptulose 7-phosphate + D-Glyceraldehyde 3-phosphate <=> D-Ribose 5-phosphate + D-Xylulose 5-phosphate (R01641, EC 2.2.1.1). Catalysed by transketolase: tktA.
D-Ribose 5-phosphate <=> 5-Phospho-alpha-D-ribose 1-diphosphate. ATP + D-Ribose 5-phosphate <=> AMP + 5-Phospho-alpha-D-ribose 1-diphosphate (R01049, EC 2.7.6.1). Catalysed by ribose-phosphate pyrophosphokinase: prsA (MS1536).
D-Ribose 5-phosphate <=> D-Ribulose 5-phosphate (R01056, EC 5.3.1.6). Catalysed by ribose 5-phosphate isomerase A: rpiA (MS1744); ribose 5-phosphate isomerase B: rpiB (MS0383).
D-Glyceraldehyde 3-phosphate + Sedoheptulose 7-phosphate <=> D-Erythrose 4-phosphate + D-Fructose 6-phosphate. Sedoheptulose 7-phosphate + D-Glyceraldehyde 3-phosphate <=> D-Erythrose 4-phosphate + D-Fructose 6-phosphate (R08575, EC 2.2.1.2). Catalysed by transaldolase: mipB (MS2355).
D-Fructose 6-phosphate <=> D-Fructose 1,6-bisphosphate. D-Fructose 1,6-bisphosphate + H2O <=> D-Fructose 6-phosphate + Orthophosphate (R00762, EC 3.1.3.11). Catalysed by fructose-1,6-bisphosphatase II: glpX (MS2254); fructose-1,6-bisphosphatase I: fbp (MS1615).
2-Oxoadipate <=> Glutaryl-CoA. 2-Oxoadipate + CoA + NAD+ <=> Glutaryl-CoA + CO2 + NADH + H+ (R01933, EC 1.2.1.-). Catalysed by dihydrolipoyl dehydrogenase: lpd; 2-oxoglutarate dehydrogenase E2 component (dihydrolipoamide succinyltransferase): aceF.
Indole <=> L-Tryptophan. L-Serine + Indole <=> L-Tryptophan + H2O (R00674, EC 4.2.1.20). Catalysed by tryptophan synthase alpha chain: trpA; tryptophan synthase beta chain: trpB.
Prephenate <=> 3-(4-Hydroxyphenyl)pyruvate. Prephenate + NAD+ <=> 3-(4-Hydroxyphenyl)pyruvate + CO2 + NADH + H+ (R01728, EC 1.3.1.12). Catalysed by chorismate mutase / prephenate dehydrogenase: tyrA.
Isocitrate <=> Oxalosuccinate. Isocitrate + NADP+ <=> Oxalosuccinate + NADPH + H+ (R01899, EC 1.1.1.42). Catalysed by isocitrate dehydrogenase: icd (MS2370).
Oxalosuccinate <=> 2-Oxoglutarate. Oxalosuccinate <=> 2-Oxoglutarate + CO2 (R00268, EC 1.1.1.42). Catalysed by isocitrate dehydrogenase: icd.
(S)-Malate <=> Fumarate. (S)-Malate <=> Fumarate + H2O (R01082, EC 4.2.1.2). Catalysed by fumarate hydratase, class II: fumC (MS0760).
alpha-D-Glucose 6-phosphate <=> beta-D-Glucose 6-phosphate (R02739, EC 5.1.3.15, 5.3.1.9). Catalysed by glucose-6-phosphate 1-epimerase: MS1362; glucose-6-phosphate isomerase: pgi (MS1181).
beta-D-Glucose 6-phosphate <=> D-Glucono-1,5-lactone 6-phosphate. beta-D-Glucose 6-phosphate + NADP+ <=> D-Glucono-1,5-lactone 6-phosphate + NADPH + H+ (R02736, EC 1.1.1.363, 1.1.1.49). Catalysed by glucose-6-phosphate 1-dehydrogenase: zwf (MS0016).
D-Glucono-1,5-lactone 6-phosphate <=> 6-Phospho-D-gluconate. D-Glucono-1,5-lactone 6-phosphate + H2O <=> 6-Phospho-D-gluconate (R02035, EC 3.1.1.31). Catalysed by 6-phosphogluconolactonase: nagB (MS0015).
6-Phospho-D-gluconate <=> D-Ribulose 5-phosphate. 6-Phospho-D-gluconate + NADP+ <=> D-Ribulose 5-phosphate + CO2 + NADPH + H+ (R01528, EC 1.1.1.44). Catalysed by 6-phosphogluconate dehydrogenase: gnd (MS0013).
6-Phospho-D-gluconate <=> D-Ribulose 5-phosphate. 6-Phospho-D-gluconate + NAD+ <=> D-Ribulose 5-phosphate + CO2 + NADH + H+ (R10221, EC 1.1.1.343). Catalysed by 6-phosphogluconate dehydrogenase: gnd.
beta-D-Glucose 6-phosphate <=> D-Glucono-1,5-lactone 6-phosphate. beta-D-Glucose 6-phosphate + NAD+ <=> D-Glucono-1,5-lactone 6-phosphate + NADH + H+ (R10907, EC 1.1.1.363). Catalysed by glucose-6-phosphate 1-dehydrogenase: zwf.
alpha-D-Glucose 6-phosphate <=> beta-D-Fructose 6-phosphate (R02740, EC 5.3.1.9). Catalysed by glucose-6-phosphate isomerase: pgi.
alpha-D-Glucose 6-phosphate <=> D-Fructose 6-phosphate (R13199, EC 5.3.1.9). Catalysed by glucose-6-phosphate isomerase: pgi.
D-Glucono-1,5-lactone <=> D-Gluconic acid. D-Glucono-1,5-lactone + H2O <=> D-Gluconic acid (R01519, EC 3.1.1.17). Catalysed by gluconolactonase: MS0684.
D-Gluconic acid <=> 6-Phospho-D-gluconate. ATP + D-Gluconic acid <=> ADP + 6-Phospho-D-gluconate (R01737, EC 2.7.1.12). Catalysed by gluconokinase: gntK (MS0957).
D-Glucose 6-phosphate <=> D-Fructose 6-phosphate (R00771, EC 5.3.1.9). Catalysed by glucose-6-phosphate isomerase: pgi.
1D-myo-Inositol 3-phosphate <=> myo-Inositol. 1D-myo-Inositol 3-phosphate + H2O <=> myo-Inositol + Orthophosphate (R01187, EC 3.1.3.25). Catalysed by myo-inositol-1(or 4)-monophosphatase: suhB (MS1729).
Starch <=> D-Glucose 1-phosphate. Starch + Orthophosphate <=> Amylose + D-Glucose 1-phosphate (R02111, EC 2.4.1.1). Catalysed by glycogen phosphorylase: glgP (MS1119), glgP (MS2073); 4-alpha-glucanotransferase: malQ (MS1124), malQ (MS2074).
Starch <=> Maltose + Dextrin. Starch <=> Dextrin + Maltose (R02112, EC 3.2.1.1). Catalysed by alpha-amylase: amyA (MS2071).
Maltodextrin <=> Maltose. Maltodextrin + H2O <=> Maltose (R11262, EC 3.2.1.1). Catalysed by alpha-amylase: amyA.
L-Homoserine <=> O-Succinyl-L-homoserine. Succinyl-CoA + L-Homoserine <=> CoA + O-Succinyl-L-homoserine (R01777, EC 2.3.1.46). Catalysed by homoserine O-acetyltransferase/O-succinyltransferase: mET2 (MS0924).
O-Succinyl-L-homoserine <=> Succinate + L-Cystathionine. O-Succinyl-L-homoserine + L-Cysteine <=> L-Cystathionine + Succinate (R03260, EC 2.5.1.48). Catalysed by cystathionine gamma-synthase: metC (MS1627).
Succinate <=> Succinyl-CoA. ATP + Succinate + CoA <=> ADP + Orthophosphate + Succinyl-CoA (R00405, EC 6.2.1.5). Catalysed by succinyl-CoA synthetase alpha subunit: sucD (MS1351); succinyl-CoA synthetase beta subunit: sucC (MS1352).
Succinate <=> Fumarate. Quinone + Succinate <=> Hydroquinone + Fumarate (R02164, EC 1.3.5.1). Catalysed by succinate dehydrogenase flavoprotein subunit: sdhA (MS1652); succinate dehydrogenase iron-sulfur subunit: frdB (MS1653); succinate dehydrogenase subunit C: frdC (MS1654); succinate dehydrogenase subunit D: frdD (MS1655).
L-Threonine <=> 2-Oxobutanoate. L-Threonine <=> 2-Oxobutanoate + Ammonia (R00996, EC 4.3.1.19). Catalysed by threonine dehydratase: ilvA.
Fe-coproporphyrin III <=> Coproporphyrin III. Fe-coproporphyrin III + 2 H+ <=> Coproporphyrin III + Fe2+ (R11329, EC 4.99.1.9). Catalysed by protoporphyrin/coproporphyrin ferrochelatase: hemH.
Aminofructose 6-phosphate <=> Iminoerythrose 4-phosphate. Aminofructose 6-phosphate + D-Ribose 5-phosphate <=> Iminoerythrose 4-phosphate + Sedoheptulose 7-phosphate (R06590, EC 2.2.1.1). Catalysed by transketolase: tktA.
AMP <=> ADP. ATP + AMP <=> 2 ADP (R00127, EC 2.7.4.3). Catalysed by adenylate kinase: adk (MS0796).
IMP <=> 1-(5'-Phosphoribosyl)-5-formamido-4-imidazolecarboxamide. IMP + H2O <=> 1-(5'-Phosphoribosyl)-5-formamido-4-imidazolecarboxamide (R01127, EC 3.5.4.10). Catalysed by phosphoribosylaminoimidazolecarboxamide formyltransferase / IMP cyclohydrolase: purH (MS1297).
IMP <=> Xanthosine 5'-phosphate. IMP + NAD+ + H2O <=> Xanthosine 5'-phosphate + NADH + H+ (R01130, EC 1.1.1.205). Catalysed by IMP dehydrogenase: guaB (MS0774).
Xanthosine 5'-phosphate <=> Xanthine. Xanthosine 5'-phosphate + Diphosphate <=> Xanthine + 5-Phospho-alpha-D-ribose 1-diphosphate (R02142, EC 2.4.2.22, 2.4.2.8). Catalysed by hypoxanthine phosphoribosyltransferase: hpt (MS0683); xanthine phosphoribosyltransferase: apt (MS2117).
Xanthosine 5'-phosphate <=> Xanthosine. Xanthosine 5'-phosphate + H2O <=> Xanthosine + Orthophosphate (R02719, EC 3.1.3.5). Catalysed by 5'/3'-nucleotidase: surE (MS2272); 5'-nucleotidase / UDP-sugar diphosphatase: ushA (MS1658).
Xanthosine <=> Xanthine. Xanthosine + Orthophosphate <=> Xanthine + alpha-D-Ribose 1-phosphate (R02297, EC 2.4.2.1). Catalysed by purine-nucleoside phosphorylase: deoD (MS1899).
L-Asparagine <=> L-Aspartate. ATP + L-Aspartate + Ammonia <=> AMP + Diphosphate + L-Asparagine (R00483, EC 6.3.1.1). Catalysed by aspartate--ammonia ligase: asnA (MS0036).
L-Asparagine <=> L-Aspartate. L-Asparagine + H2O <=> L-Aspartate + Ammonia (R00485, EC 3.5.1.1). Catalysed by L-asparaginase: ansB (MS2050).
Sulfate <=> Adenylyl sulfate. ATP + Sulfate <=> Diphosphate + Adenylyl sulfate (R00529, EC 2.7.7.4). Catalysed by sulfate adenylyltransferase subunit 1: cysN (MS1251); sulfate adenylyltransferase subunit 2: cysH (MS1252).
N-Acetylornithine <=> L-Ornithine. N-Acetylornithine + H2O <=> Acetate + L-Ornithine (R00669, EC 3.5.1.16). Catalysed by acetylornithine deacetylase: argE (MS0233).
Ethanol <=> Acetaldehyde. Ethanol + NAD+ <=> Acetaldehyde + NADH + H+ (R00754, EC 1.1.1.1). Catalysed by S-(hydroxymethyl)glutathione dehydrogenase / alcohol dehydrogenase: adhC (MS1386); acetaldehyde dehydrogenase / alcohol dehydrogenase: eutG (MS2190); alcohol dehydrogenase: eutG (MS1802).
5-Phosphoribosylamine <=> 5-Phospho-alpha-D-ribose 1-diphosphate. 5-Phosphoribosylamine + Diphosphate + L-Glutamate <=> L-Glutamine + 5-Phospho-alpha-D-ribose 1-diphosphate + H2O (R01072, EC 2.4.2.14). Catalysed by amidophosphoribosyltransferase: purF (MS1003).
L-Leucine <=> 4-Methyl-2-oxopentanoate. L-Leucine + 2-Oxoglutarate <=> 4-Methyl-2-oxopentanoate + L-Glutamate (R01090, EC 2.6.1.42). Catalysed by branched-chain amino acid aminotransferase: ilvE.
alpha-D-Glucose <=> beta-D-Glucose (R01602, EC 5.1.3.3). Catalysed by aldose 1-epimerase: galM (MS0649).
N-Acetylornithine <=> N-Acetyl-L-glutamate 5-semialdehyde. N-Acetylornithine + 2-Oxoglutarate <=> N-Acetyl-L-glutamate 5-semialdehyde + L-Glutamate (R02283, EC 2.6.1.11). Catalysed by acetylornithine/N-succinyldiaminopimelate aminotransferase: argD (MS0782).
5-Phosphoribosylamine <=> 5'-Phosphoribosylglycinamide. ATP + 5-Phosphoribosylamine + Glycine <=> ADP + Orthophosphate + 5'-Phosphoribosylglycinamide (R04144, EC 6.3.4.13). Catalysed by phosphoribosylamine---glycine ligase: purD (MS1296).
5'-Phosphoribosylglycinamide <=> 5'-Phosphoribosyl-N-formylglycinamide. 10-Formyltetrahydrofolate + 5'-Phosphoribosylglycinamide <=> Tetrahydrofolate + 5'-Phosphoribosyl-N-formylglycinamide (R04325, EC 2.1.2.2). Catalysed by phosphoribosylglycinamide formyltransferase 1: purN (MS0627).
5'-Phosphoribosyl-N-formylglycinamide <=> 2-(Formamido)-N1-(5'-phosphoribosyl)acetamidine. ATP + 5'-Phosphoribosyl-N-formylglycinamide + L-Glutamine + H2O <=> ADP + Orthophosphate + 2-(Formamido)-N1-(5'-phosphoribosyl)acetamidine + L-Glutamate (R04463, EC 6.3.5.3). Catalysed by phosphoribosylformylglycinamidine synthase: purL (MS1806).
2-(Formamido)-N1-(5'-phosphoribosyl)acetamidine <=> Aminoimidazole ribotide. ATP + 2-(Formamido)-N1-(5'-phosphoribosyl)acetamidine <=> ADP + Orthophosphate + Aminoimidazole ribotide (R04208, EC 6.3.3.1). Catalysed by phosphoribosylformylglycinamidine cyclo-ligase: purM (MS0626).
Aminoimidazole ribotide <=> 5-Carboxyamino-1-(5-phospho-D-ribosyl)imidazole. ATP + Aminoimidazole ribotide + HCO3- <=> ADP + Orthophosphate + 5-Carboxyamino-1-(5-phospho-D-ribosyl)imidazole (R07404, EC 6.3.4.18). Catalysed by 5-(carboxyamino)imidazole ribonucleotide synthase: purK (MS1032).
5-Carboxyamino-1-(5-phospho-D-ribosyl)imidazole <=> 1-(5-Phospho-D-ribosyl)-5-amino-4-imidazolecarboxylate (R07405, EC 5.4.99.18). Catalysed by 5-(carboxyamino)imidazole ribonucleotide mutase: purE (MS1033).
1-(5-Phospho-D-ribosyl)-5-amino-4-imidazolecarboxylate <=> 1-(5'-Phosphoribosyl)-5-amino-4-(N-succinocarboxamide)-imidazole. ATP + 1-(5-Phospho-D-ribosyl)-5-amino-4-imidazolecarboxylate + L-Aspartate <=> ADP + Orthophosphate + 1-(5'-Phosphoribosyl)-5-amino-4-(N-succinocarboxamide)-imidazole (R04591, EC 6.3.2.6). Catalysed by phosphoribosylaminoimidazole-succinocarboxamide synthase: purC (MS1481).
1-(5'-Phosphoribosyl)-5-amino-4-(N-succinocarboxamide)-imidazole <=> 1-(5'-Phosphoribosyl)-5-amino-4-imidazolecarboxamide. 1-(5'-Phosphoribosyl)-5-amino-4-(N-succinocarboxamide)-imidazole <=> Fumarate + 1-(5'-Phosphoribosyl)-5-amino-4-imidazolecarboxamide (R04559, EC 4.3.2.2). Catalysed by adenylosuccinate lyase: purB (MS0297).
1-(5'-Phosphoribosyl)-5-amino-4-imidazolecarboxamide <=> 1-(5'-Phosphoribosyl)-5-formamido-4-imidazolecarboxamide. 10-Formyltetrahydrofolate + 1-(5'-Phosphoribosyl)-5-amino-4-imidazolecarboxamide <=> Tetrahydrofolate + 1-(5'-Phosphoribosyl)-5-formamido-4-imidazolecarboxamide (R04560, EC 2.1.2.3). Catalysed by phosphoribosylaminoimidazolecarboxamide formyltransferase / IMP cyclohydrolase: purH.
5'-Phosphoribosylglycinamide <=> 5'-Phosphoribosyl-N-formylglycinamide. Formate + ATP + 5'-Phosphoribosylglycinamide <=> ADP + Orthophosphate + 5'-Phosphoribosyl-N-formylglycinamide (R06974, EC 6.3.1.21). Catalysed by phosphoribosylglycinamide formyltransferase 2: purT (MS0420).
UDP-glucose <=> D-Glucose 1-phosphate. UTP + D-Glucose 1-phosphate <=> Diphosphate + UDP-glucose (R00289, EC 2.7.7.9). Catalysed by UTP--glucose-1-phosphate uridylyltransferase: galU (MS0345).
D-Fructose <=> D-Fructose 6-phosphate. ATP + D-Fructose <=> ADP + D-Fructose 6-phosphate (R00760, EC 2.7.1.4). Catalysed by fructokinase: rbsK (MS1233).
Sucrose <=> D-Fructose. Sucrose + H2O <=> D-Fructose + D-Glucose (R00801, EC 3.2.1.20, 3.2.1.26). Catalysed by alpha-glucosidase: MS0539; beta-fructofuranosidase: sacC (MS0909).
Enzyme N6-(dihydrolipoyl)lysine + NAD+ <=> Enzyme N6-(lipoyl)lysine + NADH + H+ (R07618, EC 1.8.1.4). Catalysed by dihydrolipoyl dehydrogenase: lpd.

Other genes on the map:
pspE (MS2183): PspE protein [K02439; EC 2.8.1.1]
plsX (MS1870): PlsX protein [K03621; EC 2.3.1.274]

Modules complete in this genome:
Valine/isoleucine biosynthesis, pyruvate => valine / 2-oxobutanoate => isoleucine (M00019)
Cysteine biosynthesis, serine => cysteine (M00021)
Shikimate pathway, phosphoenolpyruvate + erythrose-4P => chorismate (M00022)
Tryptophan biosynthesis, chorismate => tryptophan (M00023)
Riboflavin biosynthesis, plants and bacteria, GTP => riboflavin/FMN/FAD (M00125)
Histidine biosynthesis, PRPP => histidine (M00026)
Threonine biosynthesis, aspartate => homoserine => threonine (M00018)
Heme biosynthesis, plants and bacteria, glutamate => heme (M00121)
Leucine biosynthesis, 2-oxoisovalerate => 2-oxoisocaproate (M00432)
Siroheme biosynthesis, glutamyl-tRNA => siroheme (M00846)
